Drug metabolism in Enterococcus faecium E1007
Subsystem of AGORA2 Enterococcus faecium E1007, a genome-scale metabolic model of Enterococcus faecium E1007, version 2.01. It holds 4 reactions and 3 genes.

1. Chloramphenicol Microbiota nitroreduction (CAP_NR)
   Chloramphenicol + proton + Nicotinamide adenine dinucleotide phosphate - reduced ⇌ Water + Nicotinamide adenine dinucleotide phosphate + Nitrosochloramphenicol  (cytosol)
   Genes: 1138888.3.2363.peg

2. Clonazepam Microbiota nitroreduction (CZP_NR)
   Clonazepam + 3 proton + 3 Nicotinamide adenine dinucleotide phosphate - reduced ⇌ 7-Aminoclonazepam + 2 Water + 3 Nicotinamide adenine dinucleotide phosphate  (cytosol)
   Genes: 1138888.3.2363.peg

3. Cytidine Deaminase (Gemcitabine) (DFDCYTDD)
   Gemcitabine + Water + proton → 2,2-Difluorodeoxyuridine + Ammonium  (cytosol)
   Genes: 1138888.3.2234.peg or 1138888.3.526.peg

4. Nitrazepam Microbiota nitroreduction (NZP_NR)
   3 proton + 3 Nicotinamide adenine dinucleotide phosphate - reduced + Nitrazepam, Benzalin, Neozepam ⇌ 7-Amino Nitrozepam + 2 Water + 3 Nicotinamide adenine dinucleotide phosphate  (cytosol)
   Genes: 1138888.3.2363.peg